Quorum sensing - Alteromonas sp. B31-7
KEGG pathway altb02024
Organism: Alteromonas sp. B31-7 (Prokaryotes > Bacteria > other Gammaproteobacteria > Alteromonas)
Projected from a reference pathway through KEGG orthologs, so not all of it need apply to this organism.
Only part of this genome's gene assignments is listed here.
Class: Cellular Processes > Cellular community - prokaryotes

Quorum sensing (QS) is a regulatory system that allows bacteria to share information about cell density and adjust gene expression accordingly. All QS bacteria produce and release chemical signal molecules called autoinducers (AIs) that increase in concentration as a function of cell density. The most commonly studied AIs belong to one of the following three categories: acylated homoserine lactones, also referred to as AI-1, used by Gram-negative bacteria; peptide signals, used by Gram-positive bacteria; and AI-2, used by both Gram-negative and Gram-positive bacteria. QS can be divided into at least 4 steps: production of AIs by the bacterial cell; release of AIs, either actively or passively, into the surrounding environment; recognition of AIs by specific receptors; and leading to changes in gene regulation once they exceed a threshold concentration. The processes controlled by QS include virulence, competence, conjugation, antibiotic production, motility, sporulation, and biofilm formation.

Genes:
  ribA (IUA53_00970): GTP cyclohydrolase II [K01497; EC 3.5.4.25]
  panP (IUA53_02120): glutamate decarboxylase [K01580; EC 4.1.1.15]
  IUA53_16175: ABC transporter substrate-binding protein [K01999]
  IUA53_04130: extracellular solute-binding protein [K02055]
  secA (IUA53_04890): preprotein translocase subunit SecA [K03070; EC 7.4.2.8]
  secB (IUA53_17780): preprotein translocase subunit SecB [K03071]
  secE (IUA53_01985): preprotein translocase subunit SecE [K03073]
  secG (IUA53_08670): preprotein translocase subunit SecG [K03075]
  secY (IUA53_02540): preprotein translocase subunit SecY [K03076]
  ffh (IUA53_12935): signal recognition particle subunit SRP54 [K03106; EC 3.6.5.4]
  ftsY (IUA53_02185): fused signal recognition particle receptor [K03110]
  yajC (IUA53_06140): preprotein translocase subunit YajC [K03210]
  yidC (IUA53_20195): YidC/Oxa1 family membrane protein insertase [K03217]
  hfq (IUA53_18485): host factor-I protein [K03666]
  ribD (IUA53_06630): diaminohydroxyphosphoribosylaminopyrimidine deaminase / 5-amino-6-(5-phosphoribosylamino)uracil reductase [K11752; EC 3.5.4.26, 1.1.1.193]
  secD (IUA53_16195): SecD/SecF fusion protein [K12257]
